Porphyrin and chlorophyll metabolism in Helicobacter pylori 26695
Subsystem of Helicobacter_pylori_26695_SEED_model (dengxiao01/model_contorl), a genome-scale metabolic model of Helicobacter pylori 26695. It holds 3 reactions and 3 genes.
The model file names no subsystems; reactions are grouped by the subsystem or pathway that their identifiers have in BiGG, VMH, KEGG or MetaCyc, so a group may be only a fragment of its pathway.

1. mnxr134211c3, EC 4.99.1.1
   protoporphyrin IX + Fe(2+) <=> 2 H(+) + Heme  (cytoplasm)
   Genes: peg.372

2. mnxr145079c3, EC 1.2.1.70
   (S)-4-amino-5-oxopentanoate + NADP(+) + a tRNAglu <=> L-Glutamyl-tRNA-Glu + NADPH  (cytoplasm)
   Genes: peg.235

3. mnxr145083c3, EC 6.1.1.17, 6.1.1.24
   ATP + L-glutamate + a tRNAglu => diphosphate + AMP + L-Glutamyl-tRNA-Glu  (cytoplasm)
   Genes: peg.472